Sulfur metabolism in an organism or community that the file does not name
Subsystem of SRR9220656.asm1 (Gibbons-Lab/2021_microbiome_course_data), a genome-scale metabolic model of an organism or community that the file does not name. It holds 4 reactions and 5 genes.
The model file names no subsystems; reactions are grouped by the subsystem or pathway that their identifiers have in BiGG, VMH, KEGG or MetaCyc, so a group may be only a fragment of its pathway.

1. Adenosine 5'-phosphosulfate reductase; (APSR), EC 1.8.4.10
   Adenosine 5'-phosphosulfate + Reduced thioredoxin → AMP + 2 H+ + Sulfite + Oxidized thioredoxin  (cytosol)
   Genes: k141_100_65 or k141_179_14 or k141_26_6

2. Adenosine 5  phosphosulfate reductase (APSR2)
   Adenosine 5'-phosphosulfate + Glutaredoxin (reduced) → AMP + Glutaredoxin (oxidized) + 2 H+ + Sulfite  (cytosol)
   Genes: k141_90_44

3. FMNH2 dependent monooxygenase  pentanesulfonate (FDMO5)
   Reduced FMN + O2 + Pentanesulfonate → FMN C17H19N4O9P + H2O + H+ + Pentanal + Sulfite  (cytosol)
   Genes: k141_149_125

4. FMNH2 dependent monooxygenase (FDMOtau)
   Reduced FMN + O2 + Taurine → Aminoacetaldehyde + FMN C17H19N4O9P + H2O + H+ + Sulfite  (cytosol)
   Genes: k141_149_125